# Glycerolipid metabolism - Vreelandella aquamarina SCSIO 43005
KEGG pathway hmd00561
Organism: Vreelandella aquamarina SCSIO 43005 (Prokaryotes > Bacteria > other Gammaproteobacteria > Vreelandella)
Derived from the reference map by orthology, which does not show that the pathway is active here.
Class: Metabolism > Lipid metabolism

Reactions:
- 1-Acyl-sn-glycerol 3-phosphate => Phosphatidate. Phosphatidate + CoA <=> 1-Acyl-sn-glycerol 3-phosphate + Acyl-CoA (R02241, EC 2.3.1.51). Catalysed by 1-acyl-sn-glycerol-3-phosphate acyltransferase: CTT34_00685, CTT34_02540.
- Glycerol => sn-Glycerol 3-phosphate. ATP + Glycerol <=> ADP + sn-Glycerol 3-phosphate (R00847, EC 2.7.1.30). Catalysed by glycerol kinase: glpK (CTT34_10595).
- Acyl phosphate + sn-Glycerol 3-phosphate => 1-Acyl-sn-glycerol 3-phosphate. Acyl phosphate + sn-Glycerol 3-phosphate <=> 1-Acyl-sn-glycerol 3-phosphate + Orthophosphate (R12241, EC 2.3.1.275). Catalysed by acyl phosphate:glycerol-3-phosphate acyltransferase: CTT34_14095.
- 1,2-Diacyl-sn-glycerol => Phosphatidate. ATP + 1,2-Diacyl-sn-glycerol <=> ADP + Phosphatidate (R02240, EC 2.7.1.107). Catalysed by diacylglycerol kinase (ATP): CTT34_15220.
- 1,2-Diacyl-sn-glycerol => 1,2-Diacyl-3-alpha-D-glucosyl-sn-glycerol. UDP-glucose + 1,2-Diacyl-sn-glycerol <=> UDP + 1,2-Diacyl-3-alpha-D-glucosyl-sn-glycerol (R10850, EC 2.4.1.337). Catalysed by 1,2-diacylglycerol 3-alpha-glucosyltransferase: CTT34_12870, CTT34_13415.
- D-Glycerate => 2-Phospho-D-glycerate. D-Glycerate + ATP <=> 2-Phospho-D-glycerate + ADP (R08572, EC 2.7.1.165). Catalysed by glycerate 2-kinase: CTT34_15320.
- Glycerol <=> D-Glyceraldehyde. Glycerol + NADP+ <=> D-Glyceraldehyde + NADPH + H+ (R01041, EC 1.1.1.2). Catalysed by alcohol dehydrogenase (NADP+): CTT34_13200.
- Acyl-[acyl-carrier protein] => Acyl phosphate. Acyl-[acyl-carrier protein] + Orthophosphate <=> Acyl phosphate + Acyl-carrier protein (R12240, EC 2.3.1.274). Catalysed by phosphate acyltransferase: CTT34_11215.
